One subsystem of AGORA2 Staphylococcus aureus subsp aureus 333, a genome-scale metabolic model of Staphylococcus aureus subsp aureus 333, version 2.01: 19 reactions and 21 genes.

reaction | equation | compartment | EC | gene rule | PMID
Methyltransferase | 5 Methyltetrahydropteroyltri L glutamate + S-Adenosyl-L-homocysteine + H+ ⇌ S-Adenosyl-L-methionine + Tetrahydropteroyltri L glutamate | cytosol | 2.1.1.- | B704_RS0109360 | -
S-adenosylhomocysteine nucleosidase reversible | S-Adenosyl-L-homocysteine + H2O ⇌ Adenine + S-Ribosyl-L-homocysteine | cytosol | 3.2.2.9 | B704_RS0106880 and B704_RS0106880 | -
S-ribosylhomocysteine cleavage enzyme | S-Ribosyl-L-homocysteine → 4,5-dihydroxy-2,3-pentanedione + L-homocysteine | cytosol | 4.4.1.21 | B704_RS0114175 | -
Cystathionine Beta-Synthase | L-homocysteine + L-serine → L-cystathionine + H2O | cytosol | 4.2.1.22 | 1221452.3.1595_8.peg or 1221452.3.2343_5.peg | -
Cystathionine G-Lyase | L-cystathionine + H2O → 2-Oxobutanoate + L-cysteine + Ammonium | cytosol | 4.4.1.1 | B704_RS0108680 | -
O-succinylhomoserine lyase (elimination), reversible | H2O + O-Succinyl-L-homoserine ⇌ 2-Oxobutanoate + H+ + Ammonium + Succinate | cytosol | 4.2.99.9 | B704_RS0109345 | -
O-succinylhomoserine lyase reversible | L-cysteine + O-Succinyl-L-homoserine ⇌ L-cystathionine + H+ + Succinate | cytosol | 4.2.99.9 | B704_RS0109345 | -
cystathionine b-lyase | L-cystathionine + H2O → L-homocysteine + Ammonium + Pyruvate | cytosol | 4.4.1.8 | 1221452.3.1724_18.peg | -
Methionine Synthase | 5-Methyltetrahydrofolate + L-homocysteine → H+ + L-methionine + 5,6,7,8-Tetrahydrofolate | cytosol | 2.1.1.13 | - | -
Methionine Adenosyltransferase | ATP + H2O + L-methionine → S-Adenosyl-L-methionine + phosphate + Diphosphate | cytosol | 2.5.1.6 | B704_RS0110860 | -
L-methionine-S-oxide reductase, reversible | L-Methionine Sulfoxide + Reduced thioredoxin ⇌ H2O + L-methionine + Oxidized thioredoxin | cytosol | 1.8.4.13, 1.8.4.14 | B704_RS0104045 or B704_RS0100165 | -
cysteine synthase (Thiosulfate) | O-Acetyl-L-serine + Reduced thioredoxin + thiosulfate(2-) ⇌ Acetate + L-cysteine + H+ + Sulfite + Oxidized thioredoxin | cytosol | 2.5.1.47 | B704_RS0112730 or B704_RS0110590 | -
Cysteine Desulfhydrase | L-cysteine + H2O → Hydrogen sulfide + Ammonium + Pyruvate | cytosol | 4.4.1.1 | B704_RS0108680 or B704_RS0109350 | -
cysteine synthase | O-Acetyl-L-serine + Hydrogen sulfide → Acetate + L-cysteine + H+ | cytosol | 2.5.1.47 | 1221452.3.1595_8.peg or 1221452.3.2343_5.peg | -
O-Acetyl-L-homoserine succinate-lyase (adding cysteine) | O-Acetyl-L-homoserine + L-cysteine → Acetate + L-cystathionine + H+ | cytosol | 2.5.1.48 | 1221452.3.1723.peg | -
5 methyltetrahydropteroyltriglutamate homocysteine S methyltransferase | 5 Methyltetrahydropteroyltri L glutamate + L-homocysteine → L-methionine + Tetrahydropteroyltri L glutamate | cytosol | 2.1.1.14 | 1221452.3.1726_18.peg | -
homoserine O-trans-acetylase | Acetyl-CoA + L-homoserine ⇌ O-Acetyl-L-homoserine + CoA | cytosol | 2.3.1.31 | 1221452.3.2210.peg | -
Serine acetyltransferase (EC 2.3.1.30) | Acetyl-CoA + L-serine → O-Acetyl-L-serine + CoA | cytosol | 2.3.1.30 | 1221452.3.2031_1.peg or 1221452.3.722_3.peg | -
L-Serine Ammonia-Lyase Ec:4.3.1.17 | L-serine → Ammonium + Pyruvate | cytosol | 4.3.1.17 | B704_RS0100895 and B704_RS0100900 | -

Genes: B704_RS0109360, B704_RS0106880, B704_RS0108680, B704_RS0109350, 1221452.3.1595_8.peg, 1221452.3.2343_5.peg, B704_RS0112730, B704_RS0110590, 1221452.3.1724_18.peg, 1221452.3.2210.peg, B704_RS0110860, 1221452.3.1723.peg, B704_RS0104045, B704_RS0100165, 1221452.3.1726_18.peg, B704_RS0114175, 1221452.3.2031_1.peg, 1221452.3.722_3.peg, B704_RS0109345, B704_RS0100895, B704_RS0100900

Subsystem: Methionine and cysteine metabolism